Glycolysis / Gluconeogenesis in Metallosphaera cuprina (strain Ar-4)
Subsystem of Path2Models BMID000000141312, a genome-scale metabolic model of Metallosphaera cuprina (strain Ar-4). It holds 31 reactions and 58 genes.
The model assigns no subsystems; reactions are grouped by the KEGG pathway of their KEGG reaction, so a group may be only a fragment of its pathway. Arrows are two-way because the pipeline did not curate directions.

1. D-fructose-1,6-bisphosphate D-glyceraldehyde-3-phosphate-lyase (glycerone-phosphate-forming) (MNXR2184_i), EC 4.1.2.13
   D-fructofuranose 1,6-bisphosphate(4-) <=> D-glyceraldehyde 3-phosphate + glycerone phosphate  (intracellular)
   Genes: MCUP_RS08645 or fbp or MetaCyc_GHTI_1857_MONOMER

2. D-glyceraldehyde-3-phosphate aldose-ketose-isomerase (MNXR5115_i), EC 5.3.1.1
   glycerone phosphate <=> D-glyceraldehyde 3-phosphate  (intracellular)
   Genes: tpiA or MetaCyc_GHTI_807_MONOMER

3. D-glyceraldehyde-3-phosphate:NAD+ oxidoreductase (phosphorylating) (MNXR2549_i), EC 1.2.1.12, 1.2.1.13, 1.2.1.59
   H(+) + NADH(2-) + 3-phosphonato-D-glyceroyl phosphate(4-) <=> D-glyceraldehyde 3-phosphate + NAD(+) + phosphate  (intracellular)
   Genes: MCUP_RS02955 or MetaCyc_GHTI_596_MONOMER

4. D-glyceraldehyde-3-phosphate:NADP+ oxidoreductase (phosphorylating) (MNXR2550_i), EC 1.2.1.13, 1.2.1.59
   H(+) + 3-phosphonato-D-glyceroyl phosphate(4-) + NADPH <=> NADP(+) + D-glyceraldehyde 3-phosphate + phosphate  (intracellular)
   Genes: MCUP_RS02955 or MetaCyc_GHTI_596_MONOMER

5. D-glyceraldehyde 3-phosphate:NADP+ oxidoreductase (MNXR6972_i), EC 1.2.1.9
   H2O + NADP(+) + D-glyceraldehyde 3-phosphate <=> 2 H(+) + 3-phospho-D-glycerate + NADPH  (intracellular)
   Genes: MetaCyc_GHTI_596_MONOMER

6. 2-Phospho-D-glycerate 2,3-phosphomutase (MNXR4195_i), EC 5.4.2.1, 5.4.2.4
   3-phospho-D-glycerate <=> 2-phospho-D-glycerate  (intracellular)
   Genes: MCUP_RS00370 or MCUP_RS05765 or MetaCyc_GHTI_73_MONOMER or MetaCyc_GHTI_1253_MONOMER

7. 2-phospho-D-glycerate hydro-lyase (phosphoenolpyruvate-forming) (MNXR1898_i), EC 4.2.1.11
   H2O + phosphoenolpyruvate <=> 2-phospho-D-glycerate  (intracellular)
   Genes: eno or MetaCyc_GHTI_577_MONOMER

8. ATP:3-phospho-D-glycerate 1-phosphotransferase (MNXR4189_i), EC 2.7.2.3
   3-phosphonato-D-glyceroyl phosphate(4-) + ADP <=> 3-phospho-D-glycerate + ATP  (intracellular)
   Genes: MCUP_RS02950 or MetaCyc_GHTI_595_MONOMER

9. D-glyceraldehyde-3-phosphate:ferredoxin oxidoreductase (MNXR8399_i), EC 1.2.7.5, 1.2.7.6
   2 H(+) + 3-phospho-D-glycerate + 2 reduced ferredoxin <=> 2 oxidized ferredoxin + H2O + D-glyceraldehyde 3-phosphate  (intracellular)

10. pyruvate:ferredoxin 2-oxidoreductase (CoA-acetylating) (MNXR56605_i), EC 1.2.7.-, 1.2.7.1
   H(+) + CO(2) + reduced ferredoxin + acetyl-CoA(4-) <=> CoA + oxidized ferredoxin + pyruvate  (intracellular)
   Genes: MCUP_RS07460 or MCUP_RS07465 or MCUP_RS07470 or MCUP_RS07475 or porB or MCUP_RS08305 or MCUP_RS08310 or MCUP_RS08315 or MCUP_RS01420 or MCUP_RS01610 or MCUP_RS03500 or MCUP_RS05455 or MetaCyc_GHTI_652_MONOMER or MetaCyc_GHTI_655_MONOMER or MetaCyc_GHTI_1610_MONOMER or MetaCyc_GHTI_1611_MONOMER or MetaCyc_GHTI_1612_MONOMER or MetaCyc_GHTI_1613_MONOMER or MetaCyc_GHTI_1781_MONOMER or MetaCyc_GHTI_1783_MONOMER or MetaCyc_GHTI_1784_MONOMER

11. ATP:pyruvate 2-O-phosphotransferase (MNXR4545_i), EC 2.7.1.40
   pyruvate + ATP <=> H(+) + ADP + phosphoenolpyruvate  (intracellular)
   Genes: pyk or ndk or ppsA or MetaCyc_GHTI_847_MONOMER

12. GTP:oxaloacetate carboxy-lyase (adding GTP;phosphoenolpyruvate-forming) (MNXR55831_i), EC 4.1.1.32
   H(+) + oxaloacetate + GTP <=> CO(2) + GDP(2-) + phosphoenolpyruvate  (intracellular)
   Genes: MCUP_RS03765 or ppcA or MetaCyc_GHTI_765_MONOMER or MetaCyc_GHTI_1270_MONOMER

13. ITP:oxaloacetate carboxy-lyase (adding ITP; phosphoenolpyruvate-forming) (MNXR57656_i), EC 4.1.1.32, 4.1.1.49
   H(+) + CO(2) + phosphoenolpyruvate + IDP <=> ITP(3-) + oxaloacetate  (intracellular)
   Genes: MCUP_RS03765 or ppcA

14. ATP:oxaloacetate carboxy-lyase (transphosphorylating;phosphoenolpyruvate-forming) (MNXR4383_i), EC 4.1.1.49
   CO(2) + ADP + phosphoenolpyruvate <=> ATP + oxaloacetate  (intracellular)
   Genes: MCUP_RS03765 or ppcA or MetaCyc_GHTI_1270_MONOMER

15. pyruvate:thiamin diphosphate acetaldehydetransferase (decarboxylating) (MNXR59103_i), EC 1.2.4.1, 2.2.1.6, 4.1.1.1
   H(+) + H(+) + pyruvate + Thiamine diphosphate <=> CO(2) + 2-Hydroxyethyl-ThPP  (intracellular)
   Genes: MCUP_RS01820 or MCUP_RS07785 or MCUP_RS01420 or MCUP_RS01610 or MCUP_RS03500 or MCUP_RS05455 or MCUP_RS07460 or MCUP_RS07465 or MCUP_RS07470 or MCUP_RS07475 or porB or MCUP_RS08305 or MCUP_RS08310 or MCUP_RS08315

16. R03270 (MNXR59470_i), EC 1.2.4.1
   H(+) + [Dihydrolipoyllysine-residue acetyltransferase] S-acetyldihydrolipoyllysine + Thiamine diphosphate <=> 2-Hydroxyethyl-ThPP + Enzyme N6-(lipoyl)lysine  (intracellular)
   Genes: MCUP_RS01420 or MCUP_RS01610 or MCUP_RS03500 or MCUP_RS05455 or MCUP_RS07460 or MCUP_RS07465 or MCUP_RS07470 or MCUP_RS07475 or porB or MCUP_RS08305 or MCUP_RS08310 or MCUP_RS08315

17. enzyme N6-(dihydrolipoyl)lysine:NAD+ oxidoreductase (MNXR60456_i), EC 1.8.1.4
   H(+) + NADH(2-) + Enzyme N6-(lipoyl)lysine <=> dihydrolipoylprotein + NAD(+)  (intracellular)
   Genes: MCUP_RS01420 or MCUP_RS01610 or MCUP_RS03500 or MCUP_RS05455 or MCUP_RS07375 or MCUP_RS07380 or MCUP_RS07460 or MCUP_RS07465 or MCUP_RS07470 or MCUP_RS07475 or porB or MCUP_RS08305 or MCUP_RS08310 or MCUP_RS08315

18. acetyl-CoA:enzyme N6-(dihydrolipoyl)lysine S-acetyltransferase (MNXR15075_i), EC 2.3.1.12
   dihydrolipoylprotein + acetyl-CoA(4-) <=> CoA + [Dihydrolipoyllysine-residue acetyltransferase] S-acetyldihydrolipoyllysine  (intracellular)
   Genes: MCUP_RS01420 or MCUP_RS01610 or MCUP_RS03500 or MCUP_RS05455 or MCUP_RS07460 or MCUP_RS07465 or MCUP_RS07470 or MCUP_RS07475 or porB or MCUP_RS08305 or MCUP_RS08310 or MCUP_RS08315

19. ethanol:NAD+ oxidoreductase (MNXR648_i), EC 1.1.1.1, 1.1.1.6, 1.1.1.71, 1.1.1.78
   H(+) + NADH(2-) + acetaldehyde <=> ethanol + NAD(+)  (intracellular)

20. D-Fructose-1,6-bisphosphate 1-phosphohydrolase (MNXR39683_i), EC 3.1.3.11
   H2O + D-fructofuranose 1,6-bisphosphate(4-) <=> beta-D-fructofuranose 6-phosphate(2-) + phosphate  (intracellular)
   Genes: fbp

21. alpha-D-Glucose 6-phosphate ketol-isomerase (MNXR35757_i), EC 5.3.1.9
   beta-D-fructofuranose 6-phosphate(2-) <=> alpha-D-glucose 6-phosphate(2-)  (intracellular)
   Genes: MCUP_RS02185

22. alpha-D-Glucose 1-phosphate 1,6-phosphomutase (MNXR34277_i), EC 5.4.2.10, 5.4.2.2, 5.4.2.5, 5.4.2.6, 5.4.2.8
   alpha-D-glucose 6-phosphate(2-) <=> alpha-D-glucose 1-phosphate(2-)  (intracellular)
   Genes: glmM or MetaCyc_GHTI_1873_MONOMER

23. alpha-D-Glucose 6-phosphate ketol-isomerase (MNXR6501_i), EC 5.1.3.15, 5.3.1.9
   alpha-D-glucose 6-phosphate(2-) <=> beta-D-glucose 6-phosphate(2-)  (intracellular)
   Genes: MCUP_RS02185

24. D-glucose-6-phosphate aldose-ketose-isomerase (MNXR31472_i), EC 5.3.1.9
   beta-D-fructofuranose 6-phosphate(2-) <=> beta-D-glucose 6-phosphate(2-)  (intracellular)
   Genes: MCUP_RS02185

25. ATP:beta-D-glucose 6-phosphotransferase (MNXR5673_i), EC 2.7.1.1, 2.7.1.2
   H(+) + beta-D-glucose 6-phosphate(2-) + ADP <=> beta-D-glucose + ATP  (intracellular)
   Genes: MetaCyc_GHTI_869_MONOMER

26. D-glucose 1-epimerase (MNXR6549_i), EC 5.1.3.3
   beta-D-glucose <=> alpha-D-glucose  (intracellular)
   Genes: MetaCyc_GHTI_770_MONOMER

27. ATP:alpha-D-glucose 6-phosphotransferase (MNXR14890_i), EC 2.7.1.1, 2.7.1.2
   H(+) + alpha-D-glucose 6-phosphate(2-) + ADP <=> ATP + alpha-D-glucose  (intracellular)
   Genes: MetaCyc_GHTI_869_MONOMER

28. ATP:D-fructose-6-phosphate 1-phosphotransferase (MNXR39694_i), EC 2.7.1.11
   H(+) + D-fructofuranose 1,6-bisphosphate(4-) + ADP <=> ATP + beta-D-fructofuranose 6-phosphate(2-)  (intracellular)
   Genes: fbp

29. ADP:D-fructose-6-phosphate 1-phosphotransferase (MNXR39702_i), EC 2.7.1.146
   H(+) + AMP + D-fructofuranose 1,6-bisphosphate(4-) <=> ADP + beta-D-fructofuranose 6-phosphate(2-)  (intracellular)
   Genes: fbp

30. Acetate:CoA ligase (AMP-forming) (MNXR453_i), EC 6.2.1.1
   diphosphate(3-) + AMP + acetyl-CoA(4-) <=> CoA + acetate + ATP  (intracellular)
   Genes: acs or MCUP_RS04770 or MCUP_RS07885 or MCUP_RS08505 or MetaCyc_GHTI_904_MONOMER

31. Acetate:CoA ligase (ADP-forming) (MNXR9724_i), EC 6.2.1.13
   CoA + acetate + ATP <=> acetyl-CoA(4-) + ADP + phosphate  (intracellular)
   Genes: acs or MCUP_RS04770 or MCUP_RS07885 or MCUP_RS08505 or MetaCyc_GHTI_904_MONOMER

Genes: MCUP_RS08645, fbp, MetaCyc_GHTI_1857_MONOMER, pyk, ndk, ppsA, MetaCyc_GHTI_847_MONOMER, eno, MetaCyc_GHTI_577_MONOMER, MCUP_RS00370, MCUP_RS05765, MetaCyc_GHTI_73_MONOMER, MetaCyc_GHTI_1253_MONOMER, tpiA, MetaCyc_GHTI_807_MONOMER, MCUP_RS02185, glmM, MetaCyc_GHTI_1873_MONOMER, MCUP_RS01420, MCUP_RS01610, MCUP_RS03500, MCUP_RS05455, MCUP_RS07375, MCUP_RS07380, MCUP_RS07460, MCUP_RS07465, MCUP_RS07470, MCUP_RS07475, porB, MCUP_RS08305, MCUP_RS08310, MCUP_RS08315, MCUP_RS02950, MetaCyc_GHTI_595_MONOMER, MCUP_RS03765, ppcA, MetaCyc_GHTI_765_MONOMER, MetaCyc_GHTI_1270_MONOMER, MCUP_RS02955, MetaCyc_GHTI_596_MONOMER, MetaCyc_GHTI_652_MONOMER, MetaCyc_GHTI_655_MONOMER, MetaCyc_GHTI_1610_MONOMER, MetaCyc_GHTI_1611_MONOMER, MetaCyc_GHTI_1612_MONOMER, MetaCyc_GHTI_1613_MONOMER, MetaCyc_GHTI_1781_MONOMER, MetaCyc_GHTI_1783_MONOMER, MetaCyc_GHTI_1784_MONOMER, acs, MCUP_RS04770, MCUP_RS07885, MCUP_RS08505, MetaCyc_GHTI_904_MONOMER, MCUP_RS01820, MCUP_RS07785, MetaCyc_GHTI_770_MONOMER, MetaCyc_GHTI_869_MONOMER